Arginine biosynthesis - Sphingomonas sp. So64.6b
KEGG pathway spso00220
Organism: Sphingomonas sp. So64.6b (Prokaryotes > Bacteria > Alphaproteobacteria > Sphingomonas)
The steps and any description are KEGG's general ones. This genome's genes are matched to them by orthology.
Only part of this genome's gene assignments is listed here.
Class: Metabolism > Amino acid metabolism

[Ornithine biosynthesis, glutamate => ornithine (module M00028, partly present)]
1) L-Glutamate => N-Acetyl-L-glutamate. Reaction R00259.
2) N-Acetyl-L-glutamate => N-Acetyl-L-glutamate 5-phosphate. ATP + N-Acetyl-L-glutamate <=> ADP + N-Acetyl-L-glutamate 5-phosphate (R02649, EC 2.7.2.8). Catalysed by acetylglutamate kinase: argB (G4G27_20305).
3) N-Acetyl-L-glutamate 5-phosphate => N-Acetyl-L-glutamate 5-semialdehyde. N-Acetyl-L-glutamate 5-semialdehyde + Orthophosphate + NADP+ <=> N-Acetyl-L-glutamate 5-phosphate + NADPH + H+ (R03443, EC 1.2.1.38). Catalysed by N-acetyl-gamma-glutamyl-phosphate reductase: argC (G4G27_07450).
4) N-Acetyl-L-glutamate 5-semialdehyde => N-Acetylornithine. Reaction R02283.
5) N-Acetylornithine => L-Ornithine. N-Acetylornithine + H2O <=> Acetate + L-Ornithine (R00669, EC 3.5.1.16). Catalysed by acetylornithine deacetylase: argE (G4G27_17030).

[Ornithine-ammonia cycle (module M00978, partly present)]
1) Ammonia => L-Glutamine. ATP + L-Glutamate + Ammonia <=> ADP + Orthophosphate + L-Glutamine (R00253, EC 6.3.1.2). Catalysed by glutamine synthetase: glnA (G4G27_04685).
2) L-Glutamine => Carbamoyl phosphate. 2 ATP + L-Glutamine + HCO3- + H2O <=> 2 ADP + Orthophosphate + L-Glutamate + Carbamoyl phosphate (R00575, EC 6.3.5.5). Catalysed by carbamoyl-phosphate synthase large subunit: carB (G4G27_09760); carbamoyl-phosphate synthase small subunit: carA (G4G27_09780).
3) Carbamoyl phosphate => L-Citrulline. Carbamoyl phosphate + L-Ornithine <=> Orthophosphate + L-Citrulline (R01398, EC 2.1.3.3). Catalysed by ornithine carbamoyltransferase: argF (G4G27_12945).
4) L-Citrulline => N-(L-Arginino)succinate. Reaction R01954.
5) N-(L-Arginino)succinate => L-Arginine. Reaction R01086.
6) L-Arginine => CO2 + Ammonia. Reaction R13308.

[Further reactions]
  N-Acetyl-L-citrulline => L-Citrulline. N-Acetyl-L-citrulline + H2O <=> Acetate + L-Citrulline (R09107, EC 3.5.1.16). Catalysed by acetylornithine deacetylase: argE.
  L-Glutamine => Ammonia. L-Glutamine + H2O <=> L-Glutamate + Ammonia (R00256, EC 3.5.1.2, 6.3.5.5). Catalysed by carbamoyl-phosphate synthase large subunit: carB; carbamoyl-phosphate synthase small subunit: carA; phosphoribosylformylglycinamidine synthase subunit PurQ / glutaminase: purQ (G4G27_05050).
  Urea-1-carboxylate => CO2. Urea-1-carboxylate + H2O <=> 2 CO2 + 2 Ammonia (R00005, EC 3.5.1.54). Catalysed by allophanate hydrolase: atzF (G4G27_03610).
